# Nucleotide metabolism - Microcystis panniformis
KEGG pathway mpk01232
Organism: Microcystis panniformis (Prokaryotes > Bacteria > Cyanobacteriota > Microcystis)
Derived from the reference map by orthology, which does not show that the pathway is active here.
Class: Pathway map

Guanine ribonucleotide biosynthesis, IMP => GDP,GTP (module M00050, complete in this genome):
1) IMP => Xanthosine 5'-phosphate. IMP + NAD+ + H2O <=> Xanthosine 5'-phosphate + NADH + H+ (R01130, EC 1.1.1.205). Catalysed by IMP dehydrogenase: VL20_455.
2) Xanthosine 5'-phosphate => GMP. ATP + Xanthosine 5'-phosphate + Ammonia <=> AMP + Diphosphate + GMP (R01230, EC 6.3.5.2). Catalysed by GMP synthase (glutamine-hydrolysing): VL20_3049. Alternatively: ATP + Xanthosine 5'-phosphate + L-Glutamine + H2O <=> AMP + Diphosphate + GMP + L-Glutamate (R01231, EC 6.3.5.2). Catalysed by GMP synthase (glutamine-hydrolysing): VL20_3049.
3) GMP <=> GDP. ATP + GMP <=> ADP + GDP (R00332, EC 2.7.4.8). Catalysed by guanylate kinase: VL20_3314.
4) GDP <=> GTP. ATP + GDP <=> ADP + GTP (R00330, EC 2.7.4.6). Catalysed by nucleoside-diphosphate kinase: VL20_245.

Pyrimidine ribonucleotide biosynthesis, UMP => UDP/UTP,CDP/CTP (module M00052, complete in this genome):
1) UMP <=> UDP. ATP + UMP <=> ADP + UDP (R00158, EC 2.7.4.22). Catalysed by uridylate kinase: VL20_5341.
2) UDP <=> UTP. ATP + UDP <=> ADP + UTP (R00156, EC 2.7.4.6). Catalysed by nucleoside-diphosphate kinase: VL20_245.
3) UTP => CTP. ATP + UTP + Ammonia <=> ADP + Orthophosphate + CTP (R00571, EC 6.3.4.2). Catalysed by CTP synthase: VL20_4156. Alternatively: ATP + UTP + L-Glutamine + H2O <=> ADP + Orthophosphate + CTP + L-Glutamate (R00573, EC 6.3.4.2). Catalysed by CTP synthase: VL20_4156.
4) CTP <=> CDP. ATP + CDP <=> ADP + CTP (R00570, EC 2.7.4.6). Catalysed by nucleoside-diphosphate kinase: VL20_245.

Adenine ribonucleotide biosynthesis, IMP => ADP,ATP (module M00049, complete in this genome):
1) IMP => N6-(1,2-Dicarboxyethyl)-AMP. GTP + IMP + L-Aspartate <=> GDP + Orthophosphate + N6-(1,2-Dicarboxyethyl)-AMP (R01135, EC 6.3.4.4). Catalysed by adenylosuccinate synthase: VL20_4507.
2) N6-(1,2-Dicarboxyethyl)-AMP => AMP. N6-(1,2-Dicarboxyethyl)-AMP <=> Fumarate + AMP (R01083, EC 4.3.2.2). Catalysed by adenylosuccinate lyase: VL20_5312.
3) AMP <=> ADP. ATP + AMP <=> 2 ADP (R00127, EC 2.7.4.3). Catalysed by adenylate kinase: VL20_981.
4) ADP <=> ATP. ATP + NDP <=> ADP + Nucleoside triphosphate (R00331, EC 2.7.4.6). Catalysed by nucleoside-diphosphate kinase: VL20_245.

Deoxyribonucleotide biosynthesis, ADP/GDP/CDP/UDP => dATP/dGTP/dCTP/dUTP (module M00053, partly present):
1) ADP => dADP. dADP + Thioredoxin disulfide + H2O <=> Thioredoxin + ADP (R02017, EC 1.17.4.1). Catalysed by ribonucleoside-diphosphate reductase alpha chain: VL20_2641.
2) dADP <=> dATP. ATP + dADP <=> ADP + dATP (R01137, EC 2.7.4.6). Catalysed by nucleoside-diphosphate kinase: VL20_245.
3) New starting compound: GDP => dGDP. dGDP + Thioredoxin disulfide + H2O <=> GDP + Thioredoxin (R02019, EC 1.17.4.1). Catalysed by ribonucleoside-diphosphate reductase alpha chain: VL20_2641.
4) dGDP <=> dGTP. ATP + dGDP <=> ADP + dGTP (R01857, EC 2.7.4.6). Catalysed by nucleoside-diphosphate kinase: VL20_245.
5) New starting compound: CDP => dCDP. dCDP + Thioredoxin disulfide + H2O <=> Thioredoxin + CDP (R02024, EC 1.17.4.1). Catalysed by ribonucleoside-diphosphate reductase alpha chain: VL20_2641.
6) dCDP <=> dCTP. ATP + dCDP <=> ADP + dCTP (R02326, EC 2.7.4.6). Catalysed by nucleoside-diphosphate kinase: VL20_245.
7) New starting compound: UDP <=> dUDP. dUDP + Thioredoxin disulfide + H2O <=> Thioredoxin + UDP (R02018, EC 1.17.4.1). Catalysed by ribonucleoside-diphosphate reductase alpha chain: VL20_2641.
8) dUDP <=> dUTP. ATP + dUDP <=> ADP + dUTP (R02331, EC 2.7.4.6). Catalysed by nucleoside-diphosphate kinase: VL20_245.

Pyrimidine deoxyribonucleotide biosynthesis, UDP => dTTP (module M00938, partly present):
1) UDP <=> dUDP. Reaction R02018 (VL20_2641), as in step 7 of module M00053.
2) dUDP <=> dUTP. Reaction R02331 (VL20_245), as in step 8 of module M00053.
3) dUTP => dUMP. Reaction R02100. No gene is listed for this step.
4) dUMP => dTMP. dUMP + 5,10-Methylenetetrahydrofolate <=> Dihydrofolate + dTMP (R02101, EC 2.1.1.45). Catalysed by thymidylate synthase: VL20_2755.
5) dTMP => dTDP. ATP + dTMP <=> ADP + dTDP (R02094, EC 2.7.4.9). Catalysed by dTMP kinase: VL20_2754.
6) dTDP <=> dTTP. ATP + dTDP <=> ADP + dTTP (R02093, EC 2.7.4.6). Catalysed by nucleoside-diphosphate kinase: VL20_245.

Adenine ribonucleotide degradation, AMP => Urate (module M00958, partly present):
1) AMP => IMP. Reaction R00181. No gene is listed for this step.
2) IMP => Inosine. IMP + H2O <=> Inosine + Orthophosphate (R01126, EC 3.1.3.5). Catalysed by 5'/3'-nucleotidase: VL20_5858; 5'-nucleotidase / UDP-sugar diphosphatase: VL20_2352.
3) From the substrate of step 1: AMP => Adenosine. AMP + H2O <=> Adenosine + Orthophosphate (R00183, EC 3.1.3.5). Catalysed by 5'/3'-nucleotidase: VL20_5858; 5'-nucleotidase / UDP-sugar diphosphatase: VL20_2352.
4) Adenosine => Inosine. Adenosine + H2O <=> Inosine + Ammonia (R01560, EC 3.5.4.4). Catalysed by adenosine deaminase: VL20_5838; purine-nucleoside/S-methyl-5'-thioadenosine phosphorylase / adenosine deaminase: VL20_1549.
5) Inosine <=> Hypoxanthine. Inosine + Orthophosphate <=> Hypoxanthine + alpha-D-Ribose 1-phosphate (R01863, EC 2.4.2.1). Catalysed by purine-nucleoside/S-methyl-5'-thioadenosine phosphorylase / adenosine deaminase: VL20_1549.
6) Hypoxanthine => Xanthine. Reaction R01768 or R01769. No gene is listed for this step.
7) Xanthine => Urate. Reaction R02103 or R02107. No gene is listed for this step.

Guanine ribonucleotide degradation, GMP => Urate (module M00959, partly present):
1) GMP => Guanosine. GMP + H2O <=> Guanosine + Orthophosphate (R01227, EC 3.1.3.5). Catalysed by 5'/3'-nucleotidase: VL20_5858; 5'-nucleotidase / UDP-sugar diphosphatase: VL20_2352.
2) Guanosine <=> Guanine. Guanosine + Orthophosphate <=> Guanine + alpha-D-Ribose 1-phosphate (R02147, EC 2.4.2.1). Catalysed by purine-nucleoside/S-methyl-5'-thioadenosine phosphorylase / adenosine deaminase: VL20_1549.
3) Guanine => Xanthine. Reaction R01676. No gene is listed for this step.
4) Xanthine => Urate. Reaction R02103 or R02107. No gene is listed for this step.

Further reactions:
  Adenine <=> AMP. AMP + Diphosphate <=> Adenine + 5-Phospho-alpha-D-ribose 1-diphosphate (R00190, EC 2.4.2.7). Catalysed by adenine phosphoribosyltransferase: VL20_3774.
  dGMP => Deoxyguanosine. dGMP + H2O <=> Deoxyguanosine + Orthophosphate (R01968, EC 3.1.3.5). Catalysed by 5'/3'-nucleotidase: VL20_5858; 5'-nucleotidase / UDP-sugar diphosphatase: VL20_2352.
  dGMP <=> dGDP. ATP + dGMP <=> ADP + dGDP (R02090, EC 2.7.4.8). Catalysed by guanylate kinase: VL20_3314.
  Cytosine => Uracil. Cytosine + H2O <=> Uracil + Ammonia (R00974, EC 3.5.4.1). Catalysed by cytosine/creatinine deaminase: VL20_1287.
  Uracil => UMP. UMP + Diphosphate <=> Uracil + 5-Phospho-alpha-D-ribose 1-diphosphate (R00966, EC 2.4.2.9). Catalysed by uracil phosphoribosyltransferase: VL20_4935; pyrimidine operon attenuation protein / uracil phosphoribosyltransferase: VL20_6015.
  UMP => Uridine. UMP + H2O <=> Uridine + Orthophosphate (R00963, EC 3.1.3.5). Catalysed by 5'/3'-nucleotidase: VL20_5858; 5'-nucleotidase / UDP-sugar diphosphatase: VL20_2352.
  Uridine <=> Uracil. Uridine + Orthophosphate <=> Uracil + alpha-D-Ribose 1-phosphate (R01876, EC 2.4.2.3). Catalysed by uridine phosphorylase: VL20_4596.
  CMP => Cytidine. CMP + H2O <=> Cytidine + Orthophosphate (R00511, EC 3.1.3.5). Catalysed by 5'/3'-nucleotidase: VL20_5858; 5'-nucleotidase / UDP-sugar diphosphatase: VL20_2352.
  CMP <=> CDP. ATP + CMP <=> ADP + CDP (R00512, EC 2.7.4.25). Catalysed by pantoate ligase / CMP/dCMP kinase: VL20_6398.
  Cytidine => Uridine. Cytidine + H2O <=> Uridine + Ammonia (R01878, EC 3.5.4.5). Catalysed by cytidine deaminase: VL20_1713.
  dCMP => dUMP. dCMP + H2O <=> dUMP + Ammonia (R01663, EC 3.5.4.12). Catalysed by dCMP deaminase: VL20_2478.
  dUMP => dUDP. ATP + dUMP <=> ADP + dUDP (R02098, EC 2.7.4.9). Catalysed by dTMP kinase: VL20_2754.
  dUMP => Deoxyuridine. dUMP + H2O <=> Deoxyuridine + Orthophosphate (R02102, EC 3.1.3.5). Catalysed by 5'/3'-nucleotidase: VL20_5858; 5'-nucleotidase / UDP-sugar diphosphatase: VL20_2352.
  dCMP => Deoxycytidine. dCMP + H2O <=> Deoxycytidine + Orthophosphate (R01664, EC 3.1.3.5). Catalysed by 5'/3'-nucleotidase: VL20_5858; 5'-nucleotidase / UDP-sugar diphosphatase: VL20_2352.
  dCMP <=> dCDP. ATP + dCMP <=> ADP + dCDP (R01665, EC 2.7.4.25). Catalysed by pantoate ligase / CMP/dCMP kinase: VL20_6398.
  Deoxycytidine => Deoxyuridine. Deoxycytidine + H2O <=> Deoxyuridine + Ammonia (R02485, EC 3.5.4.5). Catalysed by cytidine deaminase: VL20_1713.
  dTMP => Thymidine. dTMP + H2O <=> Thymidine + Orthophosphate (R01569, EC 3.1.3.5). Catalysed by 5'/3'-nucleotidase: VL20_5858; 5'-nucleotidase / UDP-sugar diphosphatase: VL20_2352.
  dTTP => dTMP. dTTP + H2O <=> dTMP + Diphosphate (R11323, EC 3.6.1.-). Catalysed by nucleoside triphosphate pyrophosphatase: VL20_4008.
  Adenosine <=> Adenine. Adenosine + Orthophosphate <=> Adenine + alpha-D-Ribose 1-phosphate (R01561, EC 2.4.2.1). Catalysed by purine-nucleoside/S-methyl-5'-thioadenosine phosphorylase / adenosine deaminase: VL20_1549.
  Xanthosine 5'-phosphate => Xanthosine. Xanthosine 5'-phosphate + H2O <=> Xanthosine + Orthophosphate (R02719, EC 3.1.3.5). Catalysed by 5'/3'-nucleotidase: VL20_5858; 5'-nucleotidase / UDP-sugar diphosphatase: VL20_2352.
  UTP => UMP. UTP + H2O <=> UMP + Diphosphate (R00662, EC 3.6.1.-). Catalysed by nucleoside triphosphate pyrophosphatase: VL20_4008.
  CTP => CMP. CTP + H2O <=> CMP + Diphosphate (R00515, EC 3.6.1.-). Catalysed by nucleoside triphosphate pyrophosphatase: VL20_4008.
  XTP => Xanthosine 5'-phosphate. XTP + H2O <=> Xanthosine 5'-phosphate + Diphosphate (R02720, EC 3.6.1.66). Catalysed by XTP/dITP diphosphohydrolase: VL20_230.
  dIDP <=> dITP. ATP + dIDP <=> ADP + dITP (R03530, EC 2.7.4.6). Catalysed by nucleoside-diphosphate kinase: VL20_245.
  dITP => 2'-Deoxyinosine 5'-phosphate. dITP + H2O <=> 2'-Deoxyinosine 5'-phosphate + Diphosphate (R03531, EC 3.6.1.66). Catalysed by XTP/dITP diphosphohydrolase: VL20_230.
  2'-Deoxyinosine 5'-phosphate => Deoxyinosine. 2'-Deoxyinosine 5'-phosphate + H2O <=> Deoxyinosine + Orthophosphate (R12958, EC 3.1.3.5). Catalysed by 5'/3'-nucleotidase: VL20_5858; 5'-nucleotidase / UDP-sugar diphosphatase: VL20_2352.
  IDP <=> ITP. ATP + IDP <=> ADP + ITP (R00722, EC 2.7.4.6). Catalysed by nucleoside-diphosphate kinase: VL20_245.
  dAMP <=> dADP. ATP + dAMP <=> ADP + dADP (R01547, EC 2.7.4.3). Catalysed by adenylate kinase: VL20_981.
  dAMP => Deoxyadenosine. dAMP + H2O <=> Deoxyadenosine + Orthophosphate (R02088, EC 3.1.3.5). Catalysed by 5'/3'-nucleotidase: VL20_5858; 5'-nucleotidase / UDP-sugar diphosphatase: VL20_2352.
  Deoxyadenosine => Deoxyinosine. Deoxyadenosine + H2O <=> Deoxyinosine + Ammonia (R02556, EC 3.5.4.4). Catalysed by adenosine deaminase: VL20_5838.

Modules complete in this genome:
  Adenine ribonucleotide biosynthesis, IMP => ADP,ATP (M00049)
  Guanine ribonucleotide biosynthesis, IMP => GDP,GTP (M00050)
  Pyrimidine ribonucleotide biosynthesis, UMP => UDP/UTP,CDP/CTP (M00052)
